One subsystem of The modle of strain K12 (y1zh2/the-GEM-of-Kosakonia), a genome-scale metabolic model of an organism or community that the file does not name: 10 reactions and 7 genes.
The model file names no subsystems; reactions are grouped by the subsystem or pathway that their identifiers have in BiGG, VMH, KEGG or MetaCyc, so a group may be only a fragment of its pathway.

- H+ + 2 NADPH + 2 4 6 Trinitrotoluene -> 4 Hydroxylamino 2 6 dinitrotoluene + H2O + 2 NADP+ in the cytosol. TNT nitroreductase 4 Hydroxylamino 2 6 dinitrotoluene, encoded by orf02446 or orf02926 or orf03175.
- 4 Hydroxylamino 2 6 dinitrotoluene + 2 4 6 trinitrotoluene Meisenheimer dihydride complex -> N N bis 3 5 dinitrotolyl amine + H2O + Nitrite in the cytosol. 2 4 6 dinitrotoluene meisenheimer dihydrideTNT derived hydroxylamines condensation, spontaneous (no gene).
- N N bis 3 5 dinitrotolyl amine [cytosol] + H+ [periplasm] -> N N bis 3 5 dinitrotolyl amine [extracellular space] + H+ [cytosol]. N N bis 3 5 dinitrotolyl  amine extrusion pump, encoded by orf01549 and orf01550 and orf02947.
- H+ + 2 NADH + 2 4 6 Trinitrotoluene -> 4 Hydroxylamino 2 6 dinitrotoluene + H2O + 2 NAD+ in the cytosol. TNT nitroreductase 4 Hydroxylamino 2 6 dinitrotoluene, encoded by orf00051.
- H+ + 2 NADPH + 2 4 6 Trinitrotoluene -> 2 Hydroxylamino 4 6 dinitrotoluene + H2O + 2 NADP+ in the cytosol. TNT nitroreductase 2 Hydroxylamino 4 6 dinitrotoluene, encoded by orf02446 or orf03175.
- 2 Hydroxylamino 4 6 dinitrotoluene + 2 4 6 trinitrotoluene Meisenheimer dihydride complex -> N 2 methyl 3 5 dinitrophenyl 4 methyl 3 5 dinitroaniline + H2O + Nitrite in the cytosol. 2 4 6 dinitrotoluene meisenheimer dihydrideTNT derived hydroxylamines condensation, spontaneous (no gene).
- N 2 methyl 3 5 dinitrophenyl 4 methyl 3 5 dinitroaniline [cytosol] + H+ [periplasm] -> N 2 methyl 3 5 dinitrophenyl 4 methyl 3 5 dinitroaniline [extracellular space] + H+ [cytosol]. N  2 methyl 3 5 dinitrophenyl  4 methyl 3 5 dinitroaniline extrusion pump, encoded by orf01549 and orf01550 and orf02947.
- H+ + NADPH + 2 2 4 6 Trinitrotoluene -> NADP+ + 2 2 4 6 Trinitrotoluene Meisenheimer monohydride complex in the cytosol. TNT nitroreductase Meisenheimer monohydride complex forming, no gene assigned.
- H+ + NADPH + 2 2 4 6 Trinitrotoluene Meisenheimer monohydride complex -> NADP+ + 2 2 4 6 trinitrotoluene Meisenheimer dihydride complex in the cytosol. TNT nitroreductase Meisenheimer dihydride complex forming, no gene assigned.
- H+ [periplasm] + 2 4 6 Trinitrotoluene [cytosol] -> H+ [cytosol] + 2 4 6 Trinitrotoluene [extracellular space]. 2 4 6 trinitrotoluene extrusion pump, encoded by orf01549 and orf01550 and orf02947.

Subsystem: Xenobiotic tolerance